One subsystem of AGORA2 Enterococcus faecalis B4008, a genome-scale metabolic model of Enterococcus faecalis B4008, version 2.01: 4 reactions and 5 genes.

1. Dimethylallyltranstransferase, EC 2.5.1.1
   Dimethylallyl diphosphate + Isopentenyl diphosphate => Geranyl diphosphate + Diphosphate  (cytosol)
   Genes: unknown genes and SQ5_RS07955 and unknown gene

2. Geranyltranstransferase, EC 2.5.1.10
   Geranyl diphosphate + Isopentenyl diphosphate => Farnesyl diphosphate + Diphosphate  (cytosol)
   Genes: unknown gene and SQ5_RS07955 and unknown genes

3. Farnesyltranstransferase, EC 2.5.1.29
   Farnesyl diphosphate + Isopentenyl diphosphate => 2-trans,6-trans,10-trans-geranylgeranyl diphosphate(3-) + Diphosphate  (cytosol)
   Genes: (SQ5_RS13185 or SQ5_RS18805) or SQ5_RS18800

4. Farnesyltranstransferase (Trans, Trans, Cis-Geranylgeranyl Diphosphate-Generating), EC 2.5.1.-
   Farnesyl diphosphate + Isopentenyl diphosphate => Diphosphate + trans,trans,cis-Geranylgeranyl diphosphate  (cytosol)
   Genes: SQ5_RS15045

Genes: SQ5_RS07955, SQ5_RS13185, SQ5_RS18805, SQ5_RS18800, SQ5_RS15045

Subsystem: Cholesterol metabolism